One carbon pool by folate in Lactobacillus delbrueckii subsp. lactis CRL581
Subsystem of Lactobacillus delbrueckii subsp. lactis CRL581 (Tjmoutinho/Lactobacillus), a genome-scale metabolic model of Lactobacillus delbrueckii subsp. lactis CRL581. It holds 10 reactions and 6 genes.
The model file names no subsystems; reactions are grouped by the subsystem or pathway that their identifiers have in BiGG, VMH, KEGG or MetaCyc, so a group may be only a fragment of its pathway.

1. 5,10-methylenetetrahydrofolate:NADP+ oxidoreductase (rxn00907_c), EC 1.5.1.5
   NADP + 5-10-Methylenetetrahydrofolate <-> NADPH + 5-10-Methenyltetrahydrofolate  (cytosol)
   Genes: 1269760_._3_._peg_._1084 and 1269760_._3_._peg_._1084

2. 5,10-Methenyltetrahydrofolate 5-hydrolase(decyclizing) (rxn01211_c), EC 3.5.4.9
   H2O + 5-10-Methenyltetrahydrofolate <-> H+ + 10-Formyltetrahydrofolate  (cytosol)
   Genes: 1269760_._3_._peg_._1401 or (1269760_._3_._peg_._1084 and 1269760_._3_._peg_._1084)

3. Formate:tetrahydrofolate ligase (ADP-forming) (rxn00690_c), EC 6.3.4.3
   ATP + Formate + Tetrahydrofolate <-> ADP + Phosphate + 10-Formyltetrahydrofolate  (cytosol)
   Genes: 1269760_._3_._peg_._1401

4. rxn03005 (rxn03005_c), EC 2.1.2.2
   2 H+ + Tetrahydrofolate + N-Formyl-GAR <-> H2O + 5-10-Methenyltetrahydrofolate + GAR  (cytosol)
   Genes: 1269760_._3_._peg_._1071

5. S-Aminomethyldihydrolipoylprotein:(6S)-tetrahydrofolate aminomethyltransferase (ammonia-forming) (rxn01652_c), EC 2.1.2.10
   H2O + 5-10-Methenyltetrahydrofolate <-> H+ + 5-Formyltetrahydrofolate  (cytosol)
   Genes: 1269760_._3_._peg_._1071

6. 5-Formyltetrahydrofolate:L-glutamate N-formiminotransferase (rxn02283_c), EC 2.1.2.5
   L-Glutamate + 5-Formyltetrahydrofolate <-> H+ + Tetrahydrofolate + N-Formyl-L-glutamate  (cytosol)
   Genes: 1269760_._3_._peg_._1096

7. 5,6,7,8-Tetrahydrofolate:NADP+ oxidoreductase (rxn00686_c), EC 1.5.1.3
   NADP + Tetrahydrofolate <-> NADPH + H+ + Dihydrofolate  (cytosol)
   Genes: 1269760_._3_._peg_._851

8. Dihydrofolate:NADP+ oxidoreductase (rxn01602_c), EC 1.5.1.3
   NADP + Dihydrofolate <-> NADPH + H+ + Folate  (cytosol)
   Genes: 1269760_._3_._peg_._851

9. 5-Formyltetrahydrofolate cyclo-ligase (ADP-forming) (rxn01653_c), EC 6.3.3.2
   ATP + 5-Formyltetrahydrofolate -> ADP + Phosphate + 5-10-Methenyltetrahydrofolate  (cytosol)
   Genes: 1269760_._3_._peg_._1770

10. 5-methyltetrahydrofolate:NADP+ oxidoreductase (rxn00910_c), EC 1.5.1.20
   NADPH + H+ + 5-10-Methylenetetrahydrofolate -> NADP + 5-Methyltetrahydrofolate  (cytosol)

Genes: 1269760_._3_._peg_._1084, 1269760_._3_._peg_._1096, 1269760_._3_._peg_._1401, 1269760_._3_._peg_._1770, 1269760_._3_._peg_._1071, 1269760_._3_._peg_._851